A KEGG organism pathway
Organism: Mycobacterium sp. VKM Ac-1817D (Prokaryotes > Bacteria > Actinomycetota > Mycobacterium) (part 5 of 9)
Derived from the reference map by orthology, which does not show that the pathway is active here.

[Reaction sequence 65 (genes listed for only part of it)]
3) 2-Succinyl-5-enolpyruvyl-6-hydroxy-3-cyclohexene-1-carboxylate <=> (1R,6R)-6-Hydroxy-2-succinylcyclohexa-2,4-diene-1-carboxylate. Reaction R08166. No gene is listed for this step.
4) (1R,6R)-6-Hydroxy-2-succinylcyclohexa-2,4-diene-1-carboxylate <=> 2-Succinylbenzoate. 2-Succinylbenzoate + H2O <=> (1R,6R)-6-Hydroxy-2-succinylcyclohexa-2,4-diene-1-carboxylate (R04031, EC 4.2.1.113). Catalysed by o-succinylbenzoate synthase: G155_15930, G155_25355.
5) 2-Succinylbenzoate <=> 2-Succinylbenzoyl-CoA. ATP + 2-Succinylbenzoate + CoA <=> AMP + Diphosphate + 2-Succinylbenzoyl-CoA (R04030, EC 6.2.1.26). Catalysed by o-succinylbenzoate---CoA ligase: G155_25460.
6) 2-Succinylbenzoyl-CoA <=> 1,4-Dihydroxy-2-naphthoyl-CoA. 2-Succinylbenzoyl-CoA <=> 1,4-Dihydroxy-2-naphthoyl-CoA + H2O (R07263, EC 4.1.3.36). Catalysed by naphthoate synthase: G155_25410.
7) 1,4-Dihydroxy-2-naphthoyl-CoA <=> 1,4-Dihydroxy-2-naphthoate. 1,4-Dihydroxy-2-naphthoyl-CoA + H2O <=> 1,4-Dihydroxy-2-naphthoate + CoA (R07262, EC 3.1.2.28). Catalysed by 1,4-dihydroxy-2-naphthoyl-CoA hydrolase: G155_16490.
8) 1,4-Dihydroxy-2-naphthoate + all-trans-Polyprenyl diphosphate <=> Demethylmenaquinol. all-trans-Polyprenyl diphosphate + 1,4-Dihydroxy-2-naphthoate <=> Demethylmenaquinol + Diphosphate + CO2 (R10757, EC 2.5.1.74). Catalysed by 1,4-dihydroxy-2-naphthoate polyprenyltransferase: G155_25515.
9) Demethylmenaquinol <=> Menaquinol. Demethylmenaquinol + S-Adenosyl-L-methionine <=> Menaquinol + S-Adenosyl-L-homocysteine (R09736, EC 2.1.1.163). Catalysed by demethylmenaquinone methyltransferase / 2-methoxy-6-polyprenyl-1,4-benzoquinol methylase: G155_25300.

[Reaction sequence 66 (genes listed for only part of it)]
1) D-Glyceraldehyde 3-phosphate + Pyruvate <=> 1-Deoxy-D-xylulose 5-phosphate. Pyruvate + D-Glyceraldehyde 3-phosphate <=> 1-Deoxy-D-xylulose 5-phosphate + CO2 (R05636, EC 2.2.1.7). Catalysed by 1-deoxy-D-xylulose-5-phosphate synthase: G155_13070.
2) 1-Deoxy-D-xylulose 5-phosphate <=> 2-C-Methyl-D-erythritol 4-phosphate. 2-C-Methyl-D-erythritol 4-phosphate + NADP+ <=> 1-Deoxy-D-xylulose 5-phosphate + NADPH + H+ (R05688, EC 1.1.1.267). Catalysed by 1-deoxy-D-xylulose-5-phosphate reductoisomerase: G155_12150.
3) 2-C-Methyl-D-erythritol 4-phosphate <=> 4-(Cytidine 5'-diphospho)-2-C-methyl-D-erythritol. 2-C-Methyl-D-erythritol 4-phosphate + CTP <=> 4-(Cytidine 5'-diphospho)-2-C-methyl-D-erythritol + Diphosphate (R05633, EC 2.7.7.60). Catalysed by 2-C-methyl-D-erythritol 4-phosphate cytidylyltransferase: G155_26765.
4) 4-(Cytidine 5'-diphospho)-2-C-methyl-D-erythritol <=> 2-Phospho-4-(cytidine 5'-diphospho)-2-C-methyl-D-erythritol. 4-(Cytidine 5'-diphospho)-2-C-methyl-D-erythritol + ATP <=> 2-Phospho-4-(cytidine 5'-diphospho)-2-C-methyl-D-erythritol + ADP (R05634, EC 2.7.1.148). Catalysed by 4-diphosphocytidyl-2-C-methyl-D-erythritol kinase: G155_24035.
5) 2-Phospho-4-(cytidine 5'-diphospho)-2-C-methyl-D-erythritol <=> 2-C-Methyl-D-erythritol 2,4-cyclodiphosphate. 2-Phospho-4-(cytidine 5'-diphospho)-2-C-methyl-D-erythritol <=> 2-C-Methyl-D-erythritol 2,4-cyclodiphosphate + CMP (R05637, EC 4.6.1.12). Catalysed by 2-C-methyl-D-erythritol 2,4-cyclodiphosphate synthase: G155_26760.
6) 2-C-Methyl-D-erythritol 2,4-cyclodiphosphate <=> 1-Hydroxy-2-methyl-2-butenyl 4-diphosphate. 2-C-Methyl-D-erythritol 2,4-cyclodiphosphate + 2 Reduced ferredoxin <=> 1-Hydroxy-2-methyl-2-butenyl 4-diphosphate + H2O + 2 Oxidized ferredoxin (R08689, EC 1.17.7.1). Catalysed by (E)-4-hydroxy-3-methylbut-2-enyl-diphosphate synthase: G155_12160. Alternatively: 1-Hydroxy-2-methyl-2-butenyl 4-diphosphate + H2O + Oxidized flavodoxin <=> 2-C-Methyl-D-erythritol 2,4-cyclodiphosphate + Reduced flavodoxin (R10859, EC 1.17.7.3). Catalysed by (E)-4-hydroxy-3-methylbut-2-enyl-diphosphate synthase: G155_12160.
7) 1-Hydroxy-2-methyl-2-butenyl 4-diphosphate <=> Isopentenyl diphosphate. 1-Hydroxy-2-methyl-2-butenyl 4-diphosphate + 2 Reduced ferredoxin + 2 H+ <=> Isopentenyl diphosphate + 2 Oxidized ferredoxin + H2O (R05884, EC 1.17.7.4). Catalysed by 4-hydroxy-3-methylbut-2-en-1-yl diphosphate reductase: G155_22680.
8) Isopentenyl diphosphate <=> Dimethylallyl diphosphate. Reaction R01123. No gene is listed for this step.

[Reaction sequence 67]
1) L-Glutamine <=> Carbamoyl phosphate. Reaction R00575 (carB, G155_13870), as in step 2 of reaction sequence 24.
2) Carbamoyl phosphate <=> N-Carbamoyl-L-aspartate. Carbamoyl phosphate + L-Aspartate <=> Orthophosphate + N-Carbamoyl-L-aspartate (R01397, EC 2.1.3.2). Catalysed by aspartate carbamoyltransferase catalytic subunit: G155_13855.
3) N-Carbamoyl-L-aspartate <=> (S)-Dihydroorotate. (S)-Dihydroorotate + H2O <=> N-Carbamoyl-L-aspartate (R01993, EC 3.5.2.3). Catalysed by dihydroorotase: pyrC (G155_13860).
4) (S)-Dihydroorotate <=> Orotate. (S)-Dihydroorotate + Quinone <=> Orotate + Hydroquinone (R01868, EC 1.3.5.2). Catalysed by dihydroorotate dehydrogenase: G155_17895.
5) Orotate + 5-Phospho-alpha-D-ribose 1-diphosphate <=> Orotidine 5'-phosphate. Orotidine 5'-phosphate + Diphosphate <=> Orotate + 5-Phospho-alpha-D-ribose 1-diphosphate (R01870, EC 2.4.2.10). Catalysed by orotate phosphoribosyltransferase: G155_29155.
6) Orotidine 5'-phosphate <=> UMP. Orotidine 5'-phosphate <=> UMP + CO2 (R00965, EC 4.1.1.23). Catalysed by orotidine-5'-phosphate decarboxylase: G155_13880.

[Reaction sequence 68]
1) 5-Amino-6-(1-D-ribitylamino)uracil <=> 5-Amino-5-(4-hydroxybenzyl)-6-(D-ribitylimino)-5,6-dihydrouracil. 5-Amino-6-(1-D-ribitylamino)uracil + L-Tyrosine + S-Adenosyl-L-methionine <=> 5-Amino-5-(4-hydroxybenzyl)-6-(D-ribitylimino)-5,6-dihydrouracil + Iminoglycine + L-Methionine + 5'-Deoxyadenosine (R12161, EC 2.5.1.147). Catalysed by FO synthase: fbiC (G155_22255).
2) 5-Amino-5-(4-hydroxybenzyl)-6-(D-ribitylimino)-5,6-dihydrouracil <=> 7,8-Didemethyl-8-hydroxy-5-deazariboflavin. 5-Amino-5-(4-hydroxybenzyl)-6-(D-ribitylimino)-5,6-dihydrouracil + S-Adenosyl-L-methionine <=> 7,8-Didemethyl-8-hydroxy-5-deazariboflavin + Ammonia + L-Methionine + 5'-Deoxyadenosine (R12162, EC 4.3.1.32). Catalysed by FO synthase: fbiC.
3) New starting compound: (2S)-2-Phospholactate <=> (2S)-Lactyl-2-diphospho-5'-guanosine. (2S)-2-Phospholactate + GTP <=> (2S)-Lactyl-2-diphospho-5'-guanosine + Diphosphate (R09397, EC 2.7.7.68). Catalysed by 2-phospho-L-lactate/phosphoenolpyruvate guanylyltransferase: G155_11510.
4) (2S)-Lactyl-2-diphospho-5'-guanosine + 7,8-Didemethyl-8-hydroxy-5-deazariboflavin <=> Coenzyme F420-0. 7,8-Didemethyl-8-hydroxy-5-deazariboflavin + (2S)-Lactyl-2-diphospho-5'-guanosine <=> Coenzyme F420-0 + GMP (R09398, EC 2.7.8.28). Catalysed by LPPG:FO 2-phospho-L-lactate transferase: G155_09335.
5) Coenzyme F420-0 <=> Coenzyme F420-1. Coenzyme F420-0 + GTP + L-Glutamate <=> Coenzyme F420-1 + GDP + Orthophosphate (R09399, EC 6.3.2.31). Catalysed by dehydro coenzyme F420 reductase / coenzyme F420-0:L-glutamate ligase / coenzyme F420-1:gamma-L-glutamate ligase: G155_09330.
6) Coenzyme F420-1 <=> Coenzyme F420. Coenzyme F420-1 + GTP + L-Glutamate <=> Coenzyme F420 + GDP + Orthophosphate (R09400, EC 6.3.2.34). Catalysed by dehydro coenzyme F420 reductase / coenzyme F420-0:L-glutamate ligase / coenzyme F420-1:gamma-L-glutamate ligase: G155_09330.

[Reaction sequence 69 (genes listed for only part of it)]
1) Sulfur-carrier protein <=> Adenylyl-[sulfur-carrier protein]. Reaction R07459. No gene is listed for this step.
2) Adenylyl-[sulfur-carrier protein] <=> Thiocarboxy-[sulfur-carrier protein]. Reaction R07461. No gene is listed for this step.
3) New starting compound: Glycine <=> Iminoglycine. Glycine + Oxygen <=> Iminoglycine + Hydrogen peroxide (R07463, EC 1.4.3.19). Catalysed by glycine oxidase: G155_03990.
4) 1-Deoxy-D-xylulose 5-phosphate + Iminoglycine + Thiocarboxy-[sulfur-carrier protein] <=> 2-[(2R,5Z)-2-Carboxy-4-methylthiazol-5(2H)-ylidene]ethyl phosphate. 1-Deoxy-D-xylulose 5-phosphate + Iminoglycine + Thiocarboxy-[sulfur-carrier protein] <=> 2-[(2R,5Z)-2-Carboxy-4-methylthiazol-5(2H)-ylidene]ethyl phosphate + Sulfur-carrier protein + 2 H2O (R10247, EC 2.8.1.10). Catalysed by thiazole synthase: thiG (G155_04000).
5) 2-[(2R,5Z)-2-Carboxy-4-methylthiazol-5(2H)-ylidene]ethyl phosphate <=> 2-(2-Carboxy-4-methylthiazol-5-yl)ethyl phosphate. Reaction R09977. No gene is listed for this step.
6) New starting compound: Aminoimidazole ribotide <=> 4-Amino-2-methyl-5-(phosphooxymethyl)pyrimidine. Aminoimidazole ribotide + S-Adenosyl-L-methionine <=> 4-Amino-2-methyl-5-(phosphooxymethyl)pyrimidine + 5'-Deoxyadenosine + L-Methionine + Formate + CO (R03472, EC 4.1.99.17). Catalysed by phosphomethylpyrimidine synthase: G155_04445.
7) 4-Amino-2-methyl-5-(phosphooxymethyl)pyrimidine <=> 4-Amino-5-hydroxymethyl-2-methylpyrimidine diphosphate. ATP + 4-Amino-2-methyl-5-(phosphooxymethyl)pyrimidine <=> ADP + 4-Amino-5-hydroxymethyl-2-methylpyrimidine diphosphate (R04509, EC 2.7.4.7). Catalysed by hydroxymethylpyrimidine/phosphomethylpyrimidine kinase: G155_04440.
8) 4-Amino-5-hydroxymethyl-2-methylpyrimidine diphosphate + 2-(2-Carboxy-4-methylthiazol-5-yl)ethyl phosphate <=> Thiamin monophosphate. 4-Amino-5-hydroxymethyl-2-methylpyrimidine diphosphate + 2-(2-Carboxy-4-methylthiazol-5-yl)ethyl phosphate <=> Thiamin monophosphate + Diphosphate + CO2 (R10712, EC 2.5.1.3). Catalysed by thiamine-phosphate pyrophosphorylase: G155_03985.
9) Thiamin monophosphate <=> Thiamin diphosphate. ATP + Thiamin monophosphate <=> ADP + Thiamin diphosphate (R00617, EC 2.7.4.16). Catalysed by thiamine-monophosphate kinase: G155_11540.

[Reaction sequence 70 (genes listed for only part of it)]
1) Chorismate <=> Anthranilate. Chorismate + Ammonia <=> Anthranilate + Pyruvate + H2O (R00985, EC 4.1.3.27). Catalysed by anthranilate synthase component I: G155_14720. Alternatively: Chorismate + L-Glutamine <=> Anthranilate + Pyruvate + L-Glutamate (R00986, EC 4.1.3.27). Catalysed by anthranilate synthase component I: G155_14720.
2) Anthranilate <=> N-(5-Phospho-D-ribosyl)anthranilate. Reaction R01073. No gene is listed for this step.
3) N-(5-Phospho-D-ribosyl)anthranilate <=> 1-(2-Carboxyphenylamino)-1-deoxy-D-ribulose 5-phosphate (R03509, EC 5.3.1.24). Catalysed by phosphoribosyl isomerase A: G155_14665.
4) 1-(2-Carboxyphenylamino)-1-deoxy-D-ribulose 5-phosphate <=> Indoleglycerol phosphate. 1-(2-Carboxyphenylamino)-1-deoxy-D-ribulose 5-phosphate <=> Indoleglycerol phosphate + CO2 + H2O (R03508, EC 4.1.1.48). Catalysed by indole-3-glycerol phosphate synthase: G155_14730.
5) Indoleglycerol phosphate <=> L-Tryptophan. L-Serine + Indoleglycerol phosphate <=> L-Tryptophan + D-Glyceraldehyde 3-phosphate + H2O (R02722, EC 4.2.1.20). Catalysed by tryptophan synthase alpha chain: G155_14740; tryptophan synthase beta chain: G155_14735; tryptophan synthase beta chain: G155_15165.

[Reaction sequence 71 (genes listed for only part of it)]
1) D-Glucose 1-phosphate <=> ADP-glucose. Reaction R00948 (G155_22065), as in step 3 of reaction sequence 45.
2) ADP-glucose <=> Amylose. Reaction R02421. No gene is listed for this step.
3) Amylose <=> Starch. Reaction R02110 (G155_21200, G155_11230), as in step 5 of reaction sequence 45.
4) Starch <=> Maltodextrin. Starch + n H2O <=> (n+1) Maltodextrin (R11261, EC 3.2.1.68). Catalysed by isoamylase: G155_14545, G155_29100.
5) Maltodextrin <=> 1-alpha-D-[(1->4)-alpha-D-Glucosyl](n-1)-alpha-D-glucopyranoside (R01824, EC 5.4.99.15). Catalysed by (1->4)-alpha-D-glucan 1-alpha-D-glucosylmutase: G155_14540.
6) 1-alpha-D-[(1->4)-alpha-D-Glucosyl](n-1)-alpha-D-glucopyranoside <=> alpha,alpha-Trehalose. 1-alpha-D-[(1->4)-alpha-D-Glucosyl](n-1)-alpha-D-glucopyranoside + H2O <=> alpha,alpha-Trehalose + Maltodextrin (R11256, EC 3.2.1.141). Catalysed by maltooligosyltrehalose trehalohydrolase: G155_14535.

[Reaction sequence 72 (genes listed for only part of it)]
1) GTP <=> (8S)-3',8-Cyclo-7,8-dihydroguanosine 5'-triphosphate. GTP + S-Adenosyl-L-methionine + Reduced acceptor <=> (8S)-3',8-Cyclo-7,8-dihydroguanosine 5'-triphosphate + 5'-Deoxyadenosine + L-Methionine + Acceptor (R09394, EC 4.1.99.22). Catalysed by GTP 3',8-cyclase: G155_05830.
2) (8S)-3',8-Cyclo-7,8-dihydroguanosine 5'-triphosphate <=> Precursor Z. (8S)-3',8-Cyclo-7,8-dihydroguanosine 5'-triphosphate + H2O <=> Precursor Z + Diphosphate (R11372, EC 4.6.1.17). Catalysed by cyclic pyranopterin monophosphate synthase: G155_05805.
3) Precursor Z <=> Molybdopterin. Precursor Z + 2 Thiocarboxy-[sulfur-carrier protein] <=> Molybdopterin + 2 Sulfur-carrier protein (R09395, EC 2.8.1.12). Catalysed by molybdopterin synthase catalytic subunit: G155_05815.
4) Molybdopterin <=> Adenylated molybdopterin. Reaction R09726. No gene is listed for this step.
5) Adenylated molybdopterin <=> Molybdoenzyme molybdenum cofactor. Adenylated molybdopterin + Molybdate <=> Molybdoenzyme molybdenum cofactor + AMP + H2O (R09735, EC 2.10.1.1). Catalysed by molybdopterin molybdotransferase: G155_24235, G155_26120.

[Reaction sequence 73]
1) Chorismate <=> Prephenate (R01715, EC 5.4.99.5). Catalysed by chorismate mutase: G155_10320, G155_24565.
2) Prephenate <=> Phenylpyruvate. Prephenate <=> Phenylpyruvate + H2O + CO2 (R01373, EC 4.2.1.51). Catalysed by prephenate dehydratase: G155_28750.
3) Phenylpyruvate <=> L-Phenylalanine. L-Phenylalanine + 2-Oxoglutarate <=> Phenylpyruvate + L-Glutamate (R00694, EC 2.6.1.9). Catalysed by histidinol-phosphate aminotransferase: G155_07455, G155_14650, G155_18480, G155_28380.

[Reaction sequence 74]
1) Chorismate <=> Prephenate. Reaction R01715 (G155_10320, G155_24565), as in step 1 of reaction sequence 73.
2) Prephenate <=> 3-(4-Hydroxyphenyl)pyruvate. Prephenate + NAD+ <=> 3-(4-Hydroxyphenyl)pyruvate + CO2 + NADH + H+ (R01728, EC 1.3.1.12). Catalysed by prephenate dehydrogenase: G155_28265.
3) 3-(4-Hydroxyphenyl)pyruvate <=> L-Tyrosine. L-Tyrosine + 2-Oxoglutarate <=> 3-(4-Hydroxyphenyl)pyruvate + L-Glutamate (R00734, EC 2.6.1.9). Catalysed by histidinol-phosphate aminotransferase: G155_07455, G155_14650, G155_18480, G155_28380.

[Reaction sequence 75]
1) Dimethylallyl diphosphate + Isopentenyl diphosphate <=> Geranyl diphosphate. Dimethylallyl diphosphate + Isopentenyl diphosphate <=> Diphosphate + Geranyl diphosphate (R01658, EC 2.5.1.1). Catalysed by geranylgeranyl diphosphate synthase, type I: G155_18100.
2) Geranyl diphosphate + Isopentenyl diphosphate <=> trans,trans-Farnesyl diphosphate. Geranyl diphosphate + Isopentenyl diphosphate <=> Diphosphate + trans,trans-Farnesyl diphosphate (R02003, EC 2.5.1.10). Catalysed by geranylgeranyl diphosphate synthase, type I: G155_18100.
3) trans,trans-Farnesyl diphosphate + Isopentenyl diphosphate <=> Geranylgeranyl diphosphate. trans,trans-Farnesyl diphosphate + Isopentenyl diphosphate <=> Diphosphate + Geranylgeranyl diphosphate (R02061, EC 2.5.1.29). Catalysed by geranylgeranyl diphosphate synthase, type I: G155_18100.

[Reaction sequence 76 (genes listed for only part of it)]
1) Tetrahydrofolate <=> 5,10-Methylenetetrahydrofolate. 5,10-Methylenetetrahydrofolate + Glycine + H2O <=> Tetrahydrofolate + L-Serine (R00945, EC 2.1.2.1). Catalysed by glycine hydroxymethyltransferase: G155_22835.
2) 5,10-Methylenetetrahydrofolate <=> 5,10-Methenyltetrahydrofolate. 5,10-Methylenetetrahydrofolate + NADP+ <=> 5,10-Methenyltetrahydrofolate + NADPH (R01220, EC 1.5.1.5). Catalysed by methylenetetrahydrofolate dehydrogenase (NADP+) / methenyltetrahydrofolate cyclohydrolase: G155_08560.
3) 5,10-Methenyltetrahydrofolate <=> 10-Formyltetrahydrofolate. 5,10-Methenyltetrahydrofolate + H2O <=> 10-Formyltetrahydrofolate + H+ (R01655, EC 3.5.4.9). Catalysed by methylenetetrahydrofolate dehydrogenase (NADP+) / methenyltetrahydrofolate cyclohydrolase: G155_08560.
4) 10-Formyltetrahydrofolate <=> Tetrahydrofolate. Reaction R00943. No gene is listed for this step.

[Reaction sequence 77 (genes listed for only part of it)]
1) Pyruvate <=> (R)-2-Methylmalate. Reaction R07399. No gene is listed for this step.
2) (R)-2-Methylmalate <=> 2-Methylmaleate. (R)-2-Methylmalate <=> 2-Methylmaleate + H2O (R03896, EC 4.2.1.35). Catalysed by 3-isopropylmalate/(R)-2-methylmalate dehydratase large subunit: G155_11485; 3-isopropylmalate/(R)-2-methylmalate dehydratase small subunit: G155_11490.
3) 2-Methylmaleate <=> D-erythro-3-Methylmalate. 2-Methylmaleate + H2O <=> D-erythro-3-Methylmalate (R03898, EC 4.2.1.35). Catalysed by 3-isopropylmalate/(R)-2-methylmalate dehydratase large subunit: G155_11485; 3-isopropylmalate/(R)-2-methylmalate dehydratase small subunit: G155_11490.
4) D-erythro-3-Methylmalate <=> 2-Oxobutanoate. 2-Oxobutanoate + CO2 + NADH + H+ <=> D-erythro-3-Methylmalate + NAD+ (R00994, EC 1.1.1.85). Catalysed by 3-isopropylmalate dehydrogenase: G155_11435, G155_15110.

[Reaction sequence 78 (genes listed for only part of it)]
1) D-Galactose <=> alpha-D-Galactose (R10619, EC 5.1.3.3). Catalysed by aldose 1-epimerase: G155_03630.
2) alpha-D-Galactose <=> alpha-D-Galactose 1-phosphate. ATP + alpha-D-Galactose <=> ADP + alpha-D-Galactose 1-phosphate (R01092, EC 2.7.1.6). Catalysed by galactokinase: G155_24930.
3) alpha-D-Galactose 1-phosphate + UDP-glucose <=> UDP-alpha-D-galactose + D-Glucose 1-phosphate. Reaction R00955. No gene is listed for this step.
4) UDP-alpha-D-galactose <=> UDP-glucose. Reaction R00291 (G155_13715, G155_25685, G155_27060), as in step 1 of reaction sequence 57.

[Reaction sequence 79 (genes listed for only part of it)]
1) Betaine <=> N,N-Dimethylglycine. Reaction R13016. No gene is listed for this step.
2) N,N-Dimethylglycine <=> Sarcosine. Reaction R01564 or R01565 or R13028. No gene is listed for this step.
3) Sarcosine <=> Glycine. Sarcosine + H2O + Oxygen <=> Glycine + Formaldehyde + Hydrogen peroxide (R00610, EC 1.5.3.1). Catalysed by sarcosine oxidase: G155_08720.
4) Glycine <=> L-Serine. Reaction R00945 (G155_22835), as in step 1 of reaction sequence 76.
5) L-Serine <=> Pyruvate. L-Serine <=> Pyruvate + Ammonia (R00220, EC 4.3.1.17, 4.3.1.19). Catalysed by L-serine dehydratase: G155_03605; threonine dehydratase: G155_14505, G155_16150.

[Reaction sequence 80 (genes listed for only part of it)]
1) GMP <=> Guanosine. GMP + H2O <=> Guanosine + Orthophosphate (R01227, EC 3.1.3.5). Catalysed by 5'-nucleotidase: G155_11810.
2) Guanosine <=> Guanine. Guanosine + Orthophosphate <=> Guanine + alpha-D-Ribose 1-phosphate (R02147, EC 2.4.2.1). Catalysed by purine-nucleoside phosphorylase: G155_08870; purine-nucleoside/S-methyl-5'-thioadenosine phosphorylase / adenosine deaminase: G155_18015; purine/pyrimidine-nucleoside phosphorylase: G155_25230.
3) Guanine <=> Xanthine. Reaction R01676. No gene is listed for this step.
4) Xanthine <=> Urate. Reaction R02103 (G155_03400, G155_18755, G155_03405, G155_18765, G155_03410, G155_18760), as in step 7 of reaction sequence 23.

[Reaction sequence 81 (genes listed for only part of it)]
1) 5-(2-Hydroxyethyl)-4-methylthiazole <=> 4-Methyl-5-(2-phosphooxyethyl)thiazole. Reaction R04448. No gene is listed for this step.
2) New starting compound: 4-Amino-5-hydroxymethyl-2-methylpyrimidine <=> 4-Amino-2-methyl-5-(phosphooxymethyl)pyrimidine. ATP + 4-Amino-5-hydroxymethyl-2-methylpyrimidine <=> ADP + 4-Amino-2-methyl-5-(phosphooxymethyl)pyrimidine (R03471, EC 2.7.1.49). Catalysed by hydroxymethylpyrimidine/phosphomethylpyrimidine kinase: G155_04440.
3) 4-Amino-2-methyl-5-(phosphooxymethyl)pyrimidine <=> 4-Amino-5-hydroxymethyl-2-methylpyrimidine diphosphate. Reaction R04509 (G155_04440), as in step 7 of reaction sequence 69.
4) 4-Amino-5-hydroxymethyl-2-methylpyrimidine diphosphate + 4-Methyl-5-(2-phosphooxyethyl)thiazole <=> Thiamin monophosphate. 4-Amino-5-hydroxymethyl-2-methylpyrimidine diphosphate + 4-Methyl-5-(2-phosphooxyethyl)thiazole <=> Diphosphate + Thiamin monophosphate (R03223, EC 2.5.1.3). Catalysed by thiamine-phosphate pyrophosphorylase: G155_03985.

[Reaction sequence 82 (genes listed for only part of it)]
1) Putrescine <=> N-Acetylputrescine. Reaction R01156. No gene is listed for this step.
2) N-Acetylputrescine <=> N4-Acetylaminobutanal. N-Acetylputrescine + H2O + Oxygen <=> N4-Acetylaminobutanal + Ammonia + Hydrogen peroxide (R04025, EC 1.4.3.4). Catalysed by monoamine oxidase: G155_02700, G155_09930, G155_16840.
3) N4-Acetylaminobutanal <=> 4-Acetamidobutanoate. N4-Acetylaminobutanal + NAD+ + H2O <=> 4-Acetamidobutanoate + NADH + H+ (R05050, EC 1.2.1.3). Catalysed by aldehyde dehydrogenase (NAD+): G155_01255, G155_01350, G155_04170, G155_05120, G155_10815, G155_12000, G155_13830, G155_20475, G155_20525.
4) 4-Acetamidobutanoate <=> 4-Aminobutanoate. Reaction R01987. No gene is listed for this step.

[Reaction sequence 83]
1) Starch <=> D-Glucose 1-phosphate. Starch + Orthophosphate <=> Amylose + D-Glucose 1-phosphate (R02111, EC 2.4.1.1). Catalysed by glycogen phosphorylase: G155_21190; 4-alpha-glucanotransferase: G155_16680.
2) D-Glucose 1-phosphate <=> D-Glucose 6-phosphate (R08639, EC 5.4.2.2). Catalysed by phosphoglucomutase: G155_10405.

[Further reactions]
  Obtusifoliol <=> 4alpha-Methyl-5alpha-ergosta-8,14,24(28)-trien-3beta-ol. Obtusifoliol + 3 [Reduced NADPH---hemoprotein reductase] + 3 Oxygen <=> 4alpha-Methyl-5alpha-ergosta-8,14,24(28)-trien-3beta-ol + Formate + 3 [Oxidized NADPH---hemoprotein reductase] + 4 H2O (R05731, EC 1.14.14.154). Catalysed by sterol 14alpha-demethylase: G155_05100.
  3-Hydroxypropionyl-CoA <=> Propenoyl-CoA. 3-Hydroxypropionyl-CoA <=> Propenoyl-CoA + H2O (R03045, EC 4.2.1.17). Catalysed by enoyl-CoA hydratase: G155_11180, G155_14235, G155_20175, G155_22985; 3-hydroxyacyl-CoA dehydrogenase / enoyl-CoA hydratase / 3-hydroxybutyryl-CoA epimerase: G155_05695.
  Propenoyl-CoA <=> Propanoyl-CoA. Propanoyl-CoA + NADP+ <=> Propenoyl-CoA + NADPH + H+ (R00919, EC 1.3.1.-). Catalysed by acrylyl-CoA reductase (NADPH): G155_10165, G155_23415.
  Lanosterol <=> 4,4-Dimethyl-5alpha-cholesta-8,14,24-trien-3beta-ol. Lanosterol + 3 [Reduced NADPH---hemoprotein reductase] + 3 Oxygen <=> 4,4-Dimethyl-5alpha-cholesta-8,14,24-trien-3beta-ol + Formate + 3 [Oxidized NADPH---hemoprotein reductase] + 4 H2O (R05640, EC 1.14.14.154). Catalysed by sterol 14alpha-demethylase: G155_05100.
  gamma-Oxalocrotonate <=> 2-Hydroxy-2,4-pentadienoate. gamma-Oxalocrotonate <=> 2-Hydroxy-2,4-pentadienoate + CO2 (R02602, EC 4.1.1.77). Catalysed by 2-oxo-3-hexenedioate decarboxylase: G155_08390, G155_08470.
  2-Oxo-5-methyl-cis-muconate <=> 2-Hydroxy-cis-hex-2,4-dienoate. 2-Oxo-5-methyl-cis-muconate <=> 2-Hydroxy-cis-hex-2,4-dienoate + CO2 (R05374, EC 4.1.1.77). Catalysed by 2-oxo-3-hexenedioate decarboxylase: G155_08390, G155_08470.
  OPC8-CoA <=> trans-2-Enoyl-OPC8-CoA. OPC8-CoA + FAD <=> trans-2-Enoyl-OPC8-CoA + FADH2 (R07888, EC 1.3.3.6). Catalysed by acyl-CoA oxidase: G155_19035.
  3-Oxo-OPC8-CoA <=> OPC6-CoA. OPC6-CoA + Acetyl-CoA <=> CoA + 3-Oxo-OPC8-CoA (R07891, EC 2.3.1.16). Catalysed by acetyl-CoA acyltransferase: G155_26180, G155_26270, G155_01880, G155_12420, G155_13635, G155_20710, G155_20900, G155_22575, G155_23055.
  OPC6-CoA <=> trans-2-Enoyl-OPC6-CoA. OPC6-CoA + FAD <=> trans-2-Enoyl-OPC6-CoA + FADH2 (R07892, EC 1.3.3.6). Catalysed by acyl-CoA oxidase: G155_19035.
  3-Oxo-OPC6-CoA <=> OPC4-CoA. OPC4-CoA + Acetyl-CoA <=> CoA + 3-Oxo-OPC6-CoA (R07895, EC 2.3.1.16). Catalysed by acetyl-CoA acyltransferase: G155_26180, G155_26270, G155_01880, G155_12420, G155_13635, G155_20710, G155_20900, G155_22575, G155_23055.
  OPC4-CoA <=> trans-2-Enoyl-OPC4-CoA. OPC4-CoA + FAD <=> trans-2-Enoyl-OPC4-CoA + FADH2 (R07896, EC 1.3.3.6). Catalysed by acyl-CoA oxidase: G155_19035.
  3-Oxo-OPC4-CoA <=> (+)-7-Isojasmonic acid CoA. (+)-7-Isojasmonic acid CoA + Acetyl-CoA <=> CoA + 3-Oxo-OPC4-CoA (R07899, EC 2.3.1.16). Catalysed by acetyl-CoA acyltransferase: G155_26180, G155_26270, G155_01880, G155_12420, G155_13635, G155_20710, G155_20900, G155_22575, G155_23055.
  (2S)-Ethylmalonyl-CoA <=> (2R)-Ethylmalonyl-CoA (R09979, EC 5.1.99.1). Catalysed by methylmalonyl-CoA/ethylmalonyl-CoA epimerase: G155_21220.
  2-Oxoglutarate <=> L-Glutamate. L-Glutamate + NADP+ + H2O <=> 2-Oxoglutarate + Ammonia + NADPH + H+ (R00248, EC 1.4.1.13, 1.4.1.3, 1.4.1.4). Catalysed by glutamate dehydrogenase (NAD(P)+): G155_23020; glutamate dehydrogenase (NADP+): G155_24065; glutamate synthase (NADPH) large chain: G155_14760, G155_28935; glutamate synthase (NADPH) small chain: gltD (G155_14765), gltD (G155_28930).
  D-Erythrose 4-phosphate + Glycerone phosphate <=> Sedoheptulose 1,7-bisphosphate. Sedoheptulose 1,7-bisphosphate <=> Glycerone phosphate + D-Erythrose 4-phosphate (R01829, EC 4.1.2.13). Catalysed by fructose-bisphosphate aldolase, class I: G155_16030; fructose-bisphosphate aldolase, class II: G155_03790.
  5'-Methylthioadenosine <=> S-Methyl-5-thio-D-ribose 1-phosphate. 5'-Methylthioadenosine + Orthophosphate <=> Adenine + S-Methyl-5-thio-D-ribose 1-phosphate (R01402, EC 2.4.2.28). Catalysed by 5'-methylthioadenosine phosphorylase: G155_25505; purine-nucleoside/S-methyl-5'-thioadenosine phosphorylase / adenosine deaminase: G155_18015.
  Cobalt-sirohydrochlorin <=> Cobalt-factor III. Cobalt-sirohydrochlorin + S-Adenosyl-L-methionine <=> Cobalt-factor III + S-Adenosyl-L-homocysteine (R05808, EC 2.1.1.151). Catalysed by precorrin-2 C20-methyltransferase / precorrin-3B C17-methyltransferase: G155_17540.
  Cobalt-precorrin 4 <=> Cobalt-precorrin 5A. Cobalt-precorrin 4 + S-Adenosyl-L-methionine <=> Cobalt-precorrin 5A + S-Adenosyl-L-homocysteine (R05810, EC 2.1.1.271). Catalysed by precorrin-4/cobalt-precorrin-4 C11-methyltransferase: G155_17570.
  Cobalt-precorrin 6 <=> Cobalt-dihydro-precorrin 6. Cobalt-precorrin 6 + NADH + H+ <=> Cobalt-dihydro-precorrin 6 + NAD+ (R05812, EC 1.3.1.106). Catalysed by precorrin-6A/cobalt-precorrin-6A reductase: G155_17565.
  Cobalt-dihydro-precorrin 6 <=> Cobalt-precorrin 7. Cobalt-dihydro-precorrin 6 + S-Adenosyl-L-methionine <=> Cobalt-precorrin 7 + S-Adenosyl-L-homocysteine + CO2 (R07774, EC 2.1.1.196). Catalysed by precorrin-6B C5,15-methyltransferase / cobalt-precorrin-6B C5,C15-methyltransferase: G155_17575.
  Cobalt-precorrin 7 <=> Cobalt-precorrin 8. Cobalt-precorrin 7 + S-Adenosyl-L-methionine <=> Cobalt-precorrin 8 + S-Adenosyl-L-homocysteine (R07775, EC 2.1.1.289). Catalysed by precorrin-6B C5,15-methyltransferase / cobalt-precorrin-6B C5,C15-methyltransferase: G155_17575.
  Cobalt-precorrin 8 <=> Cobyrinate (R05814, EC 5.4.99.60). Catalysed by precorrin-8X/cobalt-precorrin-8 methylmutase: G155_17535.
  Cobyrinate <=> Cob(II)yrinate a,c diamide. Cobyrinate + 2 L-Glutamine + 2 ATP + 2 H2O <=> Cob(II)yrinate a,c diamide + 2 L-Glutamate + 2 ADP + 2 Orthophosphate (R05815, EC 6.3.5.11). Catalysed by cobyrinic acid a,c-diamide synthase: G155_12295.
  5-Methylphenazine-1-carboxylate <=> Pyocyanine. 5-Methylphenazine-1-carboxylate + NADH + Oxygen <=> Pyocyanine + NAD+ + CO2 + H2O (R11346, EC 1.14.13.218). Catalysed by 5-methylphenazine-1-carboxylate 1-monooxygenase: G155_17420.
  Dolichyl phosphate D-mannose + [Protein]-L-serine <=> (Man)1 (Ser/Thr)1. Dolichyl phosphate D-mannose + [Protein]-L-serine <=> Dolichyl phosphate + G13027 (R07620, EC 2.4.1.109). Catalysed by dolichyl-phosphate-mannose-protein mannosyltransferase: G155_24095.
  5-Aminopentanoate <=> 5-Oxopentanoate. 5-Aminopentanoate + 2-Oxoglutarate <=> 5-Oxopentanoate + L-Glutamate (R02274, EC 2.6.1.48). Catalysed by 4-aminobutyrate aminotransferase / (S)-3-amino-2-methylpropionate transaminase / 5-aminovalerate transaminase: G155_02880, G155_07940, G155_13470.
  5-Oxopentanoate <=> Glutarate. 5-Oxopentanoate + NAD+ + H2O <=> Glutarate + NADH + H+ (R02401, EC 1.2.1.20). Catalysed by succinate-semialdehyde dehydrogenase / glutarate-semialdehyde dehydrogenase: G155_02885, G155_04855, G155_07890, G155_24585, G155_28180, G155_28895.
  Glutaryl-CoA <=> Crotonoyl-CoA. Glutaryl-CoA + Electron-transferring flavoprotein <=> Crotonoyl-CoA + Reduced electron-transferring flavoprotein + CO2 (R02488, EC 1.3.8.6). Catalysed by glutaryl-CoA dehydrogenase: G155_07945, G155_09885.
  L-2-Aminoadipate 6-semialdehyde <=> L-2-Aminoadipate (R13037). Catalysed by L-aminoadipate-semialdehyde dehydrogenase: G155_09015.
  D-Glycerate <=> 2-Phospho-D-glycerate. D-Glycerate + ATP <=> 2-Phospho-D-glycerate + ADP (R08572, EC 2.7.1.165). Catalysed by glycerate 2-kinase: G155_11950.
  2-Phosphoglycolate <=> Glycolate. 2-Phosphoglycolate + H2O <=> Glycolate + Orthophosphate (R01334, EC 3.1.3.18). Catalysed by phosphoglycolate phosphatase: G155_18485.
  Glycolate + Oxygen <=> Glyoxylate + Hydrogen peroxide (R00475, EC 1.1.3.15). Catalysed by glycolate dehydrogenase FAD-linked subunit: G155_01295, G155_21830.
  3-Ketoglutaryl-[acp] methyl ester <=> 3-Hydroxyglutaryl-[acp] methyl ester. 3-Ketoglutaryl-[acp] methyl ester + NADPH + H+ <=> 3-Hydroxyglutaryl-[acp] methyl ester + NADP+ (R10116, EC 1.1.1.100). Catalysed by 3-oxoacyl-[acyl-carrier protein] reductase: G155_01120, fabG, G155_01920, G155_02640, G155_04190, G155_04230, G155_09905, G155_10625, G155_10750, G155_18785, G155_20720, G155_20790, G155_22760, G155_23385, G155_26330, G155_29790.

This pathway is Metabolic pathways - Mycobacterium sp. VKM Ac-1817D.
KEGG pathway myv01100
